Riboflavin metabolism in Yersinia pestis bv. Antiqua (strain Antiqua)
Subsystem of Path2Models BMID000000141013, a genome-scale metabolic model of Yersinia pestis bv. Antiqua (strain Antiqua). It holds 13 reactions and 18 genes.
The model assigns no subsystems; reactions are grouped by the KEGG pathway of their KEGG reaction, so a group may be only a fragment of its pathway. Arrows are two-way because the pipeline did not curate directions.

1. ATP:FMN adenylyltransferase (MNXR55426_i), EC 2.7.7.2
   H(+) + ATP + flavin mononucleotide <-> diphosphate(3-) + FAD  (intracellular)
   Genes: YPA_4067 or MetaCyc_GHZU_4162_MONOMER
   KEGG R00161

2. GTP 7,8-8,9-dihydrolase (diphosphate-forming) (MNXR2835_i), EC 3.5.4.25
   3 H2O + GTP <-> 2 H(+) + diphosphate(3-) + formate + 2,5-diamino-4-hydroxy-6-(5-phosphonatoribosylamino)pyrimidine(3-)  (intracellular)
   Genes: YPA_1581 or MetaCyc_GHZU_1629_MONOMER
   KEGG R00425

3. 2,5-Diamino-6-hydroxy-4-(5-phosphoribosylamino)-pyrimidine 2-aminohydrolase (MNXR1583_i), EC 3.5.4.26
   H(+) + H2O + 2,5-diamino-4-hydroxy-6-(5-phosphonatoribosylamino)pyrimidine(3-) <-> NH4(+) + 5-amino-6-(5-phospho-D-ribosylamino)uracil  (intracellular)
   Genes: YPA_2677 or MetaCyc_GHZU_2738_MONOMER
   KEGG R03459

4. 5-amino-6-(5-phosphoribitylamino)uracil:NADP+ 1'-oxidoreductase (MNXR745_i), EC 1.1.1.193
   H(+) + 5-amino-6-(5-phospho-D-ribosylamino)uracil + NADPH <-> 5-amino-6-(5-phospho-D-ribitylamino)uracil + NADP(+)  (intracellular)
   Genes: YPA_2677 or MetaCyc_GHZU_2738_MONOMER
   KEGG R03458

5. R07280 (MNXR4352_i), EC 3.1.3.-
   5-amino-6-(D-ribitylamino)uracil + phosphate <-> 5-amino-6-(5-phospho-D-ribitylamino)uracil + H2O  (intracellular)
   KEGG R07280

6. FMNH2:NADP+ oxidoreductase (MNXR55424_i), EC 1.5.1.-, 1.5.1.29, 1.5.1.38, 1.5.1.39
   2 H(+) + flavin mononucleotide + NADPH <-> FMNH2 + NADP(+)  (intracellular)
   Genes: YPA_3636 or YPA_3438 or MetaCyc_GHZU_3513_MONOMER or MetaCyc_GHZU_3726_MONOMER
   KEGG R05706

7. FMNH2:NAD+ oxidoreductase (MNXR55427_i), EC 1.5.1.-, 1.5.1.29, 1.5.1.39, 1.5.1.41, 1.5.1.42
   2 H(+) + NADH(2-) + flavin mononucleotide <-> FMNH2 + NAD(+)  (intracellular)
   Genes: YPA_3438 or YPA_3636 or MetaCyc_GHZU_1125_MONOMER
   KEGG R05705

8. D-ribulose 5-phosphate formate-lyase (L-3,4-dihydroxybutan-2-one 4-phosphate-forming) (MNXR55201_i), EC 4.1.99.12
   H(+) + 1-deoxy-L-glycero-tetrulose 4-phosphate + formate <-> D-ribulose 5-phosphate(2-)  (intracellular)
   Genes: YPA_3133 or MetaCyc_GHZU_3201_MONOMER
   KEGG R07281

9. riboflavin-5-phosphate phosphohydrolase (acid optimum) (MNXR54973_i), EC 3.1.3.-, 3.1.3.2
   H2O + flavin mononucleotide <-> riboflavin + phosphate  (intracellular)
   Genes: YPA_1875
   KEGG R00548

10. ATP:riboflavin 5'-phosphotransferase (MNXR55877_i), EC 2.7.1.26
   H(+) + flavin mononucleotide + ADP <-> riboflavin + ATP  (intracellular)
   Genes: YPA_4067 or MetaCyc_GHZU_4162_MONOMER
   KEGG R00549

11. 6,7-Dimethyl-8-(1-D-ribityl)lumazine:6,7-dimethyl-8-(1-D-ribityl)lumazine 2,3-butanediyltransferase (MNXR4584_i), EC 2.5.1.9
   H(+) + riboflavin + 5-amino-6-(D-ribitylamino)uracil <-> H(+) + 2 6,7-dimethyl-8-(1-D-ribityl)lumazine  (intracellular)
   Genes: YPA_1736 or MetaCyc_GHZU_1784_MONOMER or MetaCyc_GHZU_2737_MONOMER
   KEGG R00066

12. 5-amino-6-(D-ribitylamino)uracil butanedionetransferase (MNXR55878_i), EC 2.5.1.78, 2.5.1.9
   H(+) + 6,7-dimethyl-8-(1-D-ribityl)lumazine + 2 H2O + phosphate <-> H(+) + 1-deoxy-L-glycero-tetrulose 4-phosphate + 5-amino-6-(D-ribitylamino)uracil  (intracellular)
   Genes: YPA_2676 or MetaCyc_GHZU_2737_MONOMER
   KEGG R04457

13. CTP:riboflavin 5'-phosphotransferase (MNXR57281_i), EC 2.7.1.161
   H(+) + CDP + flavin mononucleotide <-> riboflavin + CTP(3-)  (intracellular)
   Genes: YPA_4067
   KEGG R08574